KBase model GCF_000092785.1: Transport
Organism: Waddlia chondrophila WSU 86-1044
53 reactions and 36 genes.
The model file names no subsystems; reactions are grouped by the subsystem or pathway that their identifiers have in BiGG, VMH, KEGG or MetaCyc, so a group may be only a fragment of its pathway.

reaction | equation | compartment | EC | gene rule | PMID
rxn10344_c0: Lead (Pb+2) ABC transporter | H2O [cytosol] + ATP [cytosol] + Pb [cytosol] → ADP [cytosol] + Phosphate [cytosol] + H+ [cytosol] + Pb [extracellular space] | several | - | WCW_RS03585 and WCW_RS08220 and WCW_RS07880 and WCW_RS05565 | -
rxn05542_c0: oligopeptide-transporting ATPase | H2O [cytosol] + ATP [cytosol] + L-alanylglycine [extracellular space] → ADP [cytosol] + Phosphate [cytosol] + H+ [cytosol] + L-alanylglycine [cytosol] | several | 3.6.3.23, 3.A.1.5.- | WCW_RS01405 or WCW_RS01370 or WCW_RS01400 or WCW_RS01355 | -
rxn05545_c0: Dipeptide transport via ABC system (ala-thr) | H2O [cytosol] + ATP [cytosol] + ala-L-Thr-L [extracellular space] → ADP [cytosol] + Phosphate [cytosol] + H+ [cytosol] + ala-L-Thr-L [cytosol] | several | 3.A.1.5.- | WCW_RS01405 or WCW_RS01370 or WCW_RS01400 or WCW_RS01355 | -
rxn11268_c0: phosphate ABC transporter permease protein | PPi [cytosol] + H+ [cytosol] → PPi [extracellular space] + H+ [extracellular space] | several | - | WCW_RS01390 | -
rxn05541_c0: Dipeptide transport via ABC system (ala-glu) | H2O [cytosol] + ATP [cytosol] + ala-L-glu-L [extracellular space] → ADP [cytosol] + Phosphate [cytosol] + H+ [cytosol] + ala-L-glu-L [cytosol] | several | 3.A.1.5.- | WCW_RS01405 or WCW_RS01370 or WCW_RS01400 or WCW_RS01355 | -
rxn05647_c0: salicin transport via PEP:Pyr PTS | Phosphoenolpyruvate [cytosol] + Salicin [extracellular space] ⇌ Pyruvate [cytosol] + Salicin-6P [cytosol] | several | - | WCW_RS06875 | -
rxn05243_c0: Branched chain amino acid:H+ symporter (Leucine) | H+ [extracellular space] + L-Leucine [extracellular space] ⇌ H+ [cytosol] + L-Leucine [cytosol] | several | - | WCW_RS04185 and WCW_RS01825 | -
rxn05539_c0: oligopeptide-transporting ATPase | H2O [cytosol] + ATP [cytosol] + Cys-Gly [extracellular space] → ADP [cytosol] + Phosphate [cytosol] + H+ [cytosol] + Cys-Gly [cytosol] | several | 3.6.3.23, 3.A.1.5.- | WCW_RS01405 or WCW_RS01370 or WCW_RS01400 or WCW_RS01355 | -
rxn05535_c0: oligopeptide-transporting ATPase | H2O [cytosol] + ATP [cytosol] + Gly-Met [extracellular space] → ADP [cytosol] + Phosphate [cytosol] + H+ [cytosol] + Gly-Met [cytosol] | several | 3.6.3.23, 3.A.1.5.- | WCW_RS01405 or WCW_RS01370 or WCW_RS01400 or WCW_RS01355 | -
rxn10113_c0: cytochrome oxidase bo3 (ubiquinol-8: 2.5 protons) | 0.5 O2 [cytosol] + 2.5 H+ [cytosol] + Ubiquinol-8 [cytosol] → H2O [cytosol] + 2.5 H+ [extracellular space] + Ubiquinone-8 [cytosol] | several | - | WCW_RS02350 or WCW_RS02340 or WCW_RS02335 or WCW_RS02345 or (WCW_RS03785 and WCW_RS03790) or WCW_RS08580 or (WCW_RS09425 and WCW_RS09430) | -
rxn10162_c0: Hexadecanoate transport via proton symport | H+ [extracellular space] + Palmitate [extracellular space] ⇌ H+ [cytosol] + Palmitate [cytosol] | several | - | WCW_RS03535 and WCW_RS03545 | -
rxn05533_c0: oligopeptide-transporting ATPase | H2O [cytosol] + ATP [cytosol] + ala-L-asp-L [extracellular space] → ADP [cytosol] + Phosphate [cytosol] + H+ [cytosol] + ala-L-asp-L [cytosol] | several | 3.6.3.23, 3.A.1.5.- | WCW_RS01405 or WCW_RS01370 or WCW_RS01400 or WCW_RS01355 | -
rxn05244_c0: Branched chain amino acid:H+ symporter (Isoleucine) | H+ [extracellular space] + L-Isoleucine [extracellular space] ⇌ H+ [cytosol] + L-Isoleucine [cytosol] | several | - | WCW_RS04185 and WCW_RS01825 | -
rxn12850_c0: Gly-Phe ABC transporters | H2O [cytosol] + ATP [cytosol] + Gly-Phe [extracellular space] → ADP [cytosol] + Phosphate [cytosol] + H+ [cytosol] + Gly-Phe [cytosol] | several | 3.A.1.5.- | WCW_RS01405 or WCW_RS01370 or WCW_RS01400 or WCW_RS01355 | -
rxn12848_c0: Gly-Cys ABC transporters | H2O [cytosol] + ATP [cytosol] + Gly-Cys [extracellular space] → ADP [cytosol] + Phosphate [cytosol] + H+ [cytosol] + Gly-Cys [cytosol] | several | 3.A.1.5.- | WCW_RS01405 or WCW_RS01370 or WCW_RS01400 or WCW_RS01355 | -
rxn05547_c0: oligopeptide-transporting ATPase | H2O [cytosol] + ATP [cytosol] + Gly-Gln [extracellular space] → ADP [cytosol] + Phosphate [cytosol] + H+ [cytosol] + Gly-Gln [cytosol] | several | 3.6.3.23, 3.A.1.5.- | WCW_RS01405 or WCW_RS01370 or WCW_RS01400 or WCW_RS01355 | -
rxn05682_c0: allantoin transport in via proton symport | H+ [extracellular space] + Allantoin [extracellular space] ⇌ H+ [cytosol] + Allantoin [cytosol] | several | - | WCW_RS00640 | -
rxn05527_c0: cytosine transport in via proton symport | H+ [extracellular space] + Cytosine [extracellular space] ⇌ H+ [cytosol] + Cytosine [cytosol] | several | - | WCW_RS00640 | -
rxn10571_c0: Mg2+-importing ATPase | H2O [cytosol] + ATP [cytosol] + Mg [extracellular space] → ADP [cytosol] + Phosphate [cytosol] + H+ [cytosol] + Mg [cytosol] | several | 3.6.3.2, 7.2.2.m | - | -
rxn05207_c0: Na+/malate symporter | L-Malate [extracellular space] + Na+ [extracellular space] ⇌ L-Malate [cytosol] + Na+ [cytosol] | several | - | WCW_RS06095 | -
rxn05605_c0: Maltose permease MAL31 | H+ [extracellular space] + L-Malate [extracellular space] ⇌ H+ [cytosol] + L-Malate [cytosol] | several | 2.A.56.-.- | WCW_RS06095 | -
rxn09657_c0: Thiamine transporter | H+ [extracellular space] + Thiamin [extracellular space] ⇌ H+ [cytosol] + Thiamin [cytosol] | several | - | WCW_RS00640 | -
rxn05312_c0: Inorganic phosphate transporter | Phosphate [extracellular space] + H+ [extracellular space] ⇌ Phosphate [cytosol] + H+ [cytosol] | several | 2.A.20.-.- | WCW_RS01390 | -
rxn05215_c0: Alanine-Sodium symporter | L-Alanine [extracellular space] + Na+ [extracellular space] ⇌ L-Alanine [cytosol] + Na+ [cytosol] | several | - | WCW_RS03900 | -
rxn12851_c0: Gly-Try ABC transporters | H2O [cytosol] + ATP [cytosol] + Gly-Tyr [extracellular space] → ADP [cytosol] + Phosphate [cytosol] + H+ [cytosol] + Gly-Tyr [cytosol] | several | 3.A.1.5.- | WCW_RS01405 or WCW_RS01370 or WCW_RS01400 or WCW_RS01355 | -
rxn10163_c0: Tetradecanoate transport via proton symport | H+ [extracellular space] + Myristic acid [extracellular space] ⇌ H+ [cytosol] + Myristic acid [cytosol] | several | - | WCW_RS03535 and WCW_RS03545 | -
rxn05493_c0: Transport of a-ketoglutarate, extracellular | 2-Oxoglutarate [extracellular space] + H+ [extracellular space] ⇌ 2-Oxoglutarate [cytosol] + H+ [cytosol] | several | 2.A.1.6.- | WCW_RS06095 | -
rxn05544_c0: oligopeptide-transporting ATPase | H2O [cytosol] + ATP [cytosol] + Ala-Leu [extracellular space] → ADP [cytosol] + Phosphate [cytosol] + H+ [cytosol] + Ala-Leu [cytosol] | several | 3.6.3.23, 3.A.1.5.- | WCW_RS01405 or WCW_RS01370 or WCW_RS01400 or WCW_RS01355 | -
rxn05537_c0: oligopeptide-transporting ATPase | H2O [cytosol] + ATP [cytosol] + gly-asp-L [extracellular space] → ADP [cytosol] + Phosphate [cytosol] + H+ [cytosol] + gly-asp-L [cytosol] | several | 3.6.3.23 | WCW_RS01405 or WCW_RS01370 or WCW_RS01400 or WCW_RS01355 | -
rxn05201_c0: Hypoxanthine ion-coupled transport | H+ [extracellular space] + HYXN [extracellular space] ⇌ H+ [cytosol] + HYXN [cytosol] | several | - | WCW_RS03850 | -
rxn05538_c0: Dipeptide transport via ABC system (gly-pro-L) | H2O [cytosol] + ATP [cytosol] + gly-pro-L [extracellular space] → ADP [cytosol] + Phosphate [cytosol] + H+ [cytosol] + gly-pro-L [cytosol] | several | 3.A.1.5.- | WCW_RS01405 or WCW_RS01370 or WCW_RS01400 or WCW_RS01355 | -
rxn05651_c0: sulfate transport in via proton symport | Sulfate [extracellular space] + H+ [extracellular space] ⇌ Sulfate [cytosol] + H+ [cytosol] | several | 2.A.53.-.- | WCW_RS01135 | -
rxn12849_c0: Gly-Leu ABC transporters | H2O [cytosol] + ATP [cytosol] + Gly-Leu [extracellular space] → ADP [cytosol] + Phosphate [cytosol] + H+ [cytosol] + Gly-Leu [cytosol] | several | 3.A.1.5.- | WCW_RS01405 or WCW_RS01370 or WCW_RS01400 or WCW_RS01355 | -
rxn05301_c0: TYRt6 | H+ [extracellular space] + L-Tyrosine [extracellular space] ⇌ H+ [cytosol] + L-Tyrosine [cytosol] | several | 2.A.3.1.- | WCW_RS00910 and WCW_RS00905 | -
rxn05223_c0: Biotin ABC transporter | H2O [cytosol] + ATP [cytosol] + BIOT [extracellular space] → ADP [cytosol] + Phosphate [cytosol] + H+ [cytosol] + BIOT [cytosol] | several | - | WCW_RS08470 and WCW_RS00750 | -
rxn05149_c0: ABC-type manganese permease complex | H2O [cytosol] + ATP [cytosol] + Mn2+ [extracellular space] → ADP [cytosol] + Phosphate [cytosol] + Mn2+ [cytosol] + H+ [cytosol] | several | 3.6.3.35, 3.A.1.15.-, 7.2.2.c | WCW_RS08055 and WCW_RS08060 and WCW_RS08050 and WCW_RS08045 | -
rxn05468_c0: O2 transport via diffusion | O2 [extracellular space] ⇌ O2 [cytosol] | several | - | - | -
rxn05534_c0: Dipeptide transport via ABC system (gly-glu) | H2O [cytosol] + ATP [cytosol] + gly-glu-L [extracellular space] → ADP [cytosol] + Phosphate [cytosol] + H+ [cytosol] + gly-glu-L [cytosol] | several | - | WCW_RS01405 or WCW_RS01370 or WCW_RS01400 or WCW_RS01355 | -
rxn05669_c0: L-valine transport in via proton symport | H+ [extracellular space] + L-Valine [extracellular space] ⇌ H+ [cytosol] + L-Valine [cytosol] | several | - | WCW_RS04185 and WCW_RS01825 | -
rxn05540_c0: oligopeptide-transporting ATPase | H2O [cytosol] + ATP [cytosol] + Ala-Gln [extracellular space] → ADP [cytosol] + Phosphate [cytosol] + H+ [cytosol] + Ala-Gln [cytosol] | several | 3.6.3.23, 3.A.1.5.- | WCW_RS01405 or WCW_RS01370 or WCW_RS01400 or WCW_RS01355 | -
rxn05197_c0: Uracil permease | H+ [extracellular space] + Uracil [extracellular space] ⇌ H+ [cytosol] + Uracil [cytosol] | several | 2.A.40.-.- | WCW_RS00640 | -
rxn05536_c0: Dipeptide transport via ABC system (met-ala) | H2O [cytosol] + ATP [cytosol] + met-L-ala-L [extracellular space] → ADP [cytosol] + Phosphate [cytosol] + H+ [cytosol] + met-L-ala-L [cytosol] | several | 3.A.1.5.- | WCW_RS01405 or WCW_RS01370 or WCW_RS01400 or WCW_RS01355 | -
rxn05546_c0: Dipeptide transport via ABC system (gly-asn) | H2O [cytosol] + ATP [cytosol] + gly-asn-L [extracellular space] → ADP [cytosol] + Phosphate [cytosol] + H+ [cytosol] + gly-asn-L [cytosol] | several | 3.A.1.5.- | WCW_RS01405 or WCW_RS01370 or WCW_RS01400 or WCW_RS01355 | -
rxn10161_c0: Octadecanoate transport via proton symport | H+ [extracellular space] + ocdca [extracellular space] ⇌ H+ [cytosol] + ocdca [cytosol] | several | - | WCW_RS03535 and WCW_RS03545 | -
rxn05543_c0: oligopeptide-transporting ATPase | H2O [cytosol] + ATP [cytosol] + Ala-His [extracellular space] → ADP [cytosol] + Phosphate [cytosol] + H+ [cytosol] + Ala-His [cytosol] | several | 3.6.3.23, 3.A.1.5.- | WCW_RS01405 or WCW_RS01370 or WCW_RS01400 or WCW_RS01355 | -
rxn05467_c0: CO2 transporter via diffusion | CO2 [extracellular space] ⇌ CO2 [cytosol] | several | - | - | -
rxn10474_c0: cobalt transport in/out via permease (no H+) | Co2+ [extracellular space] → Co2+ [cytosol] | several | - | - | -
rxn09680_c0: Glycoaldehydye reversible transport | Glycolaldehyde [cytosol] → Glycolaldehyde [extracellular space] | several | - | - | -
rxn05466_c0: Ammonia transport via diffusion | NH3 [extracellular space] → NH3 [cytosol] | several | - | - | -
rxn10473_c0: chlorideion transport out via diffusion | Cl- [extracellular space] → Cl- [cytosol] | several | - | - | -
rxn12376_c0: transport of 4-hydroxybenzyl alcohol [extraorganism-cytosol](passive) | 4-Hydroxy-benzylalcohol [cytosol] → 4-Hydroxy-benzylalcohol [extracellular space] | several | - | - | -
rxn10481_c0: Copper transport via ABC system | H2O [cytosol] + ATP [cytosol] + Cu2+ [extracellular space] → ADP [cytosol] + Phosphate [cytosol] + Cu2+ [cytosol] + H+ [cytosol] | several | - | WCW_RS03585 and WCW_RS08220 and WCW_RS07880 and WCW_RS05565 | -
rxn05528_c0: Copper-transporting ATPase | H2O [cytosol] + ATP [cytosol] + Cu2+ [cytosol] → ADP [cytosol] + Phosphate [cytosol] + Cu2+ [extracellular space] + H+ [cytosol] | several | 3.6.3.-, 3.6.3.4, 3.A.3.-.- | WCW_RS03585 and WCW_RS08220 and WCW_RS07880 and WCW_RS05565 | -

Genes: WCW_RS03585, WCW_RS08220, WCW_RS07880, WCW_RS05565, WCW_RS01405, WCW_RS01370, WCW_RS01400, WCW_RS01355, WCW_RS01390, WCW_RS06875, WCW_RS04185, WCW_RS01825, WCW_RS02350, WCW_RS02340, WCW_RS02335, WCW_RS02345, WCW_RS03785, WCW_RS03790, WCW_RS08580, WCW_RS09425, WCW_RS09430, WCW_RS03535, WCW_RS03545, WCW_RS00640, WCW_RS06095, WCW_RS03900, WCW_RS03850, WCW_RS01135, WCW_RS00910, WCW_RS00905, WCW_RS08470, WCW_RS00750, WCW_RS08055, WCW_RS08060, WCW_RS08050, WCW_RS08045